One subsystem of Phenylobacterium-zucineum (paromita98/RECONSTRUCTION-OF-GENOME-SCALE-METABOLIC-MODEL), a genome-scale metabolic model of Phenylobacterium zucineum: 3 reactions and 10 genes.

- 2 Acetyl-CoA ⇌ CoA + Acetoacetyl-CoA in the cytosol. Acetyl-CoA:acetyl-CoA C-acetyltransferase (EC 2.3.1.9), encoded by NC_011144_1_1249111_1247864 or NC_011144_1_2245783_2244569 or NC_011144_1_2677146_2675965 or NC_011144_1_2871891_2870728 or NC_011144_1_3651534_3652730 or NC_011144_1_438655_439815 or NC_011144_1_840349_839177. KEGG R00238; MetaNetX MNXR95194.
- Butyryl-CoA + Acetoacetate ⇌ Acetoacetyl-CoA + Butyrate in the cytosol. Butanoyl-CoA:acetoacetate CoA-transferase (EC 2.8.3.9), encoded by NC_011144_1_313424_314056. KEGG R01365; MetaNetX MNXR106951.
- Acetyl-CoA + Butyryl-CoA ⇌ CoA + 3-Oxohexanoyl-CoA in the cytosol. butanoyl-CoA:acetyl-CoA C-butanoyltransferase (EC 2.3.1.9, 2.3.1.16), encoded by NC_011144_1_3651537_3652730 or NC_011144_1_438649_439815. KEGG R01177; MetaNetX MNXR95196.

Subsystem: acetoacetate degradation (to acetyl CoA)